Oxidative Phosphorylation in an organism or community that the file does not name
Subsystem of SRR9219891.asm1 (Gibbons-Lab/2021_microbiome_course_data), a genome-scale metabolic model of an organism or community that the file does not name. It holds 60 reactions and 117 genes.
The model file names no subsystems; reactions are grouped by the subsystem or pathway that their identifiers have in BiGG, VMH, KEGG or MetaCyc, so a group may be only a fragment of its pathway.

- ADP [cytosol] + 4 H+ [periplasm] + Phosphate [cytosol] ⇌ ATP [cytosol] + H2O [cytosol] + 3 H+ [cytosol]. ATP synthase (four protons for one ATP) (periplasm) (EC 3.6.3.14), encoded by (k141_95_197 and k141_95_198 and k141_95_199 and k141_95_200 and k141_95_201 and k141_95_202 and k141_95_203 and k141_95_204) or (k141_95_197 and k141_95_198 and k141_95_199 and k141_95_200 and k141_95_201 and k141_95_202 and k141_95_203 and k141_95_204 and k141_95_205). MetaNetX MNXR96136.
- ATP [cytosol] + Calcium [extracellular space] + H2O [cytosol] → ADP [cytosol] + Calcium [cytosol] + H+ [cytosol] + Phosphate [cytosol]. Calcium transport via ABC system (EC 3.6.3.8), encoded by k141_86_10. Rhea 18105, 18106; MetaNetX MNXR96434.
- 2 Ferrocytochrome c C42H53FeN8O6S2 + 0.5 O2 → 2 Ferricytochrome c C42H52FeN8O6S2 + H2O in the cytosol. CYO1b, encoded by k141_22_72 and k141_22_73. MetaNetX MNXR96966.
- 2 H+ [cytosol] + 0.5 O2 [cytosol] + Ubiquinol-8 [cytosol] → H2O [cytosol] + 2 H+ [extracellular space] + Ubiquinone-8 [cytosol]. Cytochrome oxidase bd (ubiquinol-8: 2 protons), encoded by k141_52_10 or (k141_40_649 and k141_52_10) or (k141_22_71 and k141_22_72 and k141_22_73 and k141_22_74 and k141_22_75 and k141_40_512 and k141_52_10) or (k141_22_71 and k141_22_72 and k141_22_73 and k141_22_74 and k141_22_75 and k141_52_10 and k141_52_11). MetaNetX MNXR97031.
- 2 H+ [cytosol] + 0.5 O2 [cytosol] + Ubiquinol-8 [cytosol] → H2O [cytosol] + 2 H+ [periplasm] + Ubiquinone-8 [cytosol]. Cytochrome oxidase bd (ubiquinol-8: 2 protons) (periplasm), encoded by (k141_40_511 and k141_40_512) or (k141_52_10 and k141_52_11) or (k141_52_10 and k141_52_11 and k141_52_9). MetaNetX MNXR97031.
- 4 H+ [cytosol] + 0.5 O2 [cytosol] + Ubiquinol-8 [cytosol] → H2O [cytosol] + 4 H+ [periplasm] + Ubiquinone-8 [cytosol]. Cytochrome oxidase bo3 (ubiquinol-8: 4 protons) (periplasm), encoded by k141_22_71 and k141_22_72 and k141_22_73 and k141_22_74. MetaNetX MNXR97036.
- 2 Ferrocytochrome c C42H53FeN8O6S2 [cytosol] + 2 H+ [cytosol] + 0.5 O2 [cytosol] → 2 Ferricytochrome c C42H52FeN8O6S2 [cytosol] + H2O [cytosol] + 2 H+ [periplasm]. Cytochrome c oxidase aa3  2 protons1 electron    periplasm, encoded by k141_22_72 and k141_22_73.
- Formate [periplasm] + 2 H+ [cytosol] + Ubiquinone-8 [cytosol] → CO2 [periplasm] + H+ [periplasm] + Ubiquinol-8 [cytosol]. Formate dehydrogenase (quinone-8) (periplasm), encoded by (k141_62_40 and k141_62_41) or (k141_62_40 and k141_62_41 and k141_62_42) or (k141_62_40 and k141_62_41 and k141_96_14) or (k141_96_12 and k141_96_13 and k141_96_14). Rhea 29075, 29076; MetaNetX MNXR99478.
- Formate [periplasm] + 2 H+ [cytosol] + Ubiquinone-8 [cytosol] → CO2 [cytosol] + H+ [periplasm] + Ubiquinol-8 [cytosol]. Formate dehydrogenase (quinone-8) (periplasm) (EC 1.2.2.1), encoded by (k141_62_40 and k141_62_41 and k141_62_42) or (k141_96_12 and k141_96_13 and k141_96_14). MetaNetX MNXR99479.
- Glycerol 3-phosphate + Ubiquinone-8 → Dihydroxyacetone phosphate + Ubiquinol-8 in the cytosol. Glycerol-3-phosphate dehydrogenase (ubiquinone-8), encoded by k141_28_102 or (k141_60_10 and k141_60_9) or (k141_60_10 and k141_60_8 and k141_60_9). Rhea 28751, 28752; MetaNetX MNXR99880.
- D-Glucose [periplasm] + H2O [periplasm] + Ubiquinone-8 [cytosol] → D-Gluconate [periplasm] + H+ [periplasm] + Ubiquinol-8 [cytosol]. Glucose dehydrogenase (ubiquinone-8 as acceptor) (periplasm), encoded by k141_102_13 or k141_117_38. MetaNetX MNXR100177.
- Hydrogen [cytosol] + 2 H+ [cytosol] + Ubiquinone-8 [cytosol] → 2 H+ [periplasm] + Ubiquinol-8 [cytosol]. Hydrogenase (ubiquinone-8: 2 protons) (periplasm), encoded by (k141_100_62 and k141_100_65) or (k141_40_517 and k141_40_518) or (k141_40_516 and k141_40_517 and k141_40_518) or (k141_100_62 and k141_100_63 and k141_100_64 and k141_100_65) or (k141_70_84 and k141_70_85 and k141_70_86 and k141_70_87 and k141_70_88 and k141_70_89). Rhea 29059, 29060; MetaNetX MNXR100753.
- D-Lactate + Ubiquinone-8 → Pyruvate + Ubiquinol-8 in the cytosol. D-lactate dehydrogenase, encoded by k141_84_99 or (k141_100_38 and k141_100_39 and k141_100_40). Rhea 29079, 29080; MetaNetX MNXR101039.
- H2O + Pyruvate + Ubiquinone-8 → Acetate + CO2 + Ubiquinol-8 in the cytosol. Pyruvate oxidase, encoded by k141_117_4. Rhea 29167, 29168; MetaNetX MNXR103067.
- L-Lactate + Ubiquinone-8 → Pyruvate + Ubiquinol-8 in the cytosol. L-Lactate dehydrogenase (ubiquinone) (EC 1.1.2.3), encoded by k141_95_67 or (k141_22_181 and k141_22_182 and k141_22_183). MetaNetX MNXR101273.
- 4 H+ [cytosol] + NADH [cytosol] + Ubiquinone-8 [cytosol] → 3 H+ [periplasm] + NAD+ [cytosol] + Ubiquinol-8 [cytosol]. NADH dehydrogenase (ubiquinone-8 & 3 protons) (periplasm) (EC 1.6.5.3), encoded by (k141_60_42 and k141_60_43 and k141_60_44 and k141_60_45 and k141_60_46 and k141_60_47 and k141_60_49 and k141_60_50 and k141_60_51 and k141_60_52 and k141_60_53) or (k141_60_41 and k141_60_42 and k141_60_43 and k141_60_44 and k141_60_45 and k141_60_46 and k141_60_47 and k141_60_48 and k141_60_49 and k141_60_50 and k141_60_51 and k141_60_52 and k141_60_53). MetaNetX MNXR101864.
- H+ + NADH + Ubiquinone-8 → NAD+ + Ubiquinol-8 in the cytosol. NADH dehydrogenase (ubiquinone-8 ), encoded by k141_40_399 or k141_40_495 or k141_60_41 or k141_76_70 or k141_95_179 or (k141_40_399 and k141_60_41 and k141_60_42 and k141_60_43 and k141_60_44 and k141_60_45 and k141_60_46 and k141_60_47 and k141_60_48 and k141_60_49 and k141_60_50 and k141_60_51 and k141_60_52 and k141_60_53) or (k141_60_41 and k141_60_42 and k141_60_43 and k141_60_44 and k141_60_45 and k141_60_46 and k141_60_47 and k141_60_48 and k141_60_49 and k141_60_50 and k141_60_51 and k141_60_52 and k141_60_53 and k141_62_109). Rhea 29107, 29108; MetaNetX MNXR101872.
- H+ + NADPH + Ubiquinone-8 → NADP+ + Ubiquinol-8 in the cytosol. NADPH Quinone Reductase (Ubiquinone-8), encoded by k141_44_45 or k141_94_236. Rhea 29111, 29112; MetaNetX MNXR101891.
- NAD+ + NADPH → NADH + NADP+ in the cytosol. NAD transhydrogenase (EC 1.6.1.1, 1.6.1.2, 1.6.1.3), encoded by k141_111_64 or k141_62_109 or (k141_111_63 and k141_111_64). Rhea 11692, 11693; KEGG R00112; MetaNetX MNXR101898.
- 2 H+ [cytosol] + Nitrate [cytosol] + Ubiquinol-8 [cytosol] → H2O [cytosol] + 2 H+ [extracellular space] + Nitrite [cytosol] + Ubiquinone-8 [cytosol]. Nitrate reductase (Ubiquinol-8), encoded by k141_40_210 or (k141_96_18 and k141_96_19 and k141_96_21). Rhea 29147, 29148; MetaNetX MNXR101986.
- 5 H+ + 3 NADH + Nitrite → 2 H2O + 3 NAD+ + Ammonium in the cytosol. Nitrite Reductase (NADH) (EC 1.7.1.15, 1.7.1.4), encoded by k141_28_156 or (k141_28_155 and k141_28_156). Rhea 24628, 24629; KEGG R00787; MetaNetX MNXR102062.
- 2 H+ [cytosol] + Nitrate [cytosol] + Ubiquinol-8 [cytosol] → H2O [cytosol] + 2 H+ [periplasm] + Nitrite [cytosol] + Ubiquinone-8 [cytosol]. Nitrate reductase (Ubiquinol-8) (periplasm), encoded by (k141_40_207 and k141_40_208 and k141_40_209 and k141_40_210) or (k141_96_18 and k141_96_19 and k141_96_20 and k141_96_21). Rhea 29147, 29148; MetaNetX MNXR101986.
- ATP + Phosphate → ADP + Diphosphate in the cytosol. Polyphosphate kinase, encoded by k141_60_231.
- ATP + Diphosphate → ADP + Inorganic triphosphate in the cytosol. Polyphosphate kinase, encoded by k141_60_231.
- 2 O2 + Ubiquinol-8 → 2 H+ + 2 Superoxide anion + Ubiquinone-8 in the cytosol. Quinol monooxygenase (Ubiquinol-8), encoded by k141_94_235. Rhea 29175, 29176; MetaNetX MNXR103392.
- FADH2 + Ubiquinone-8 → FAD + Ubiquinol-8 in the cytosol. Succinate dehyrdogenase, encoded by k141_76_74 or (k141_52_20 and k141_52_21 and k141_52_22 and k141_52_23). MetaNetX MNXR104630.
- Ubiquinone-8 + Succinate → Fumarate + Ubiquinol-8 in the cytosol. Succinate dehydrogenase (irreversible), encoded by (k141_52_20 and k141_52_21) or (k141_52_20 and k141_52_21 and k141_52_23) or (k141_52_20 and k141_52_21 and k141_52_22 and k141_52_23). Rhea 29187, 29188; MetaNetX MNXR99641.
- Ubiquinol-8 [cytosol] + Tetrathionate [periplasm] → 2 H+ [periplasm] + Ubiquinone-8 [cytosol] + 2 Thiosulfate [periplasm]. Tetrathionate Dehydrogenase ubiquinone 8  periplasm, encoded by k141_111_48 and k141_44_6. MetaNetX MNXR104781.
- 2 H+ [periplasm] + Menaquinol 8 [cytosol] + Thiosulfate [periplasm] → Hydrogen sulfide [periplasm] + 2 H+ [cytosol] + Menaquinone 8 [cytosol] + Sulfite [periplasm]. Thiosulfate Dehydrogenase menaquinone 8  periplasm, encoded by k141_111_130 and k141_111_131 and k141_40_642. MetaNetX MNXR104960.
- Formate [periplasm] + 2 H+ [cytosol] + Menaquinone 8 [cytosol] → CO2 [periplasm] + H+ [periplasm] + Menaquinol 8 [cytosol]. Formate Dehydrogenase (menaquinone-8) (periplasm), encoded by (k141_62_40 and k141_62_41) or (k141_62_40 and k141_62_41 and k141_62_42) or (k141_62_40 and k141_62_41 and k141_96_14) or (k141_96_12 and k141_96_13 and k141_96_14). MetaNetX MNXR99480.
- 2 H+ [cytosol] + Menaquinol 8 [cytosol] + 0.5 O2 [cytosol] → H2O [cytosol] + 2 H+ [periplasm] + Menaquinone 8 [cytosol]. Cytochrome oxidase bd (menaquinol-8: 2 protons) (periplasm), encoded by (k141_40_511 and k141_40_512) or (k141_52_10 and k141_52_11) or (k141_40_649 and k141_40_650 and k141_52_10 and k141_52_11). MetaNetX MNXR97032.
- Formate [periplasm] + 2 H+ [cytosol] + Menaquinone 8 [cytosol] → CO2 [cytosol] + H+ [periplasm] + Menaquinol 8 [cytosol]. Formate Dehydrogenase (menaquinone-8) (periplasm) (EC 1.2.2.1), encoded by (k141_62_40 and k141_62_41 and k141_62_42) or (k141_96_12 and k141_96_13 and k141_96_14). MetaNetX MNXR99481.
- Dimethyl sulfoxide [periplasm] + Menaquinol 8 [cytosol] → Dimethyl sulfide [periplasm] + H2O [periplasm] + Menaquinone 8 [cytosol]. Dimethyl sulfoxide reductase (Menaquinol 8) (periplasm), encoded by k141_40_641 or k141_68_14 or (k141_40_641 and k141_40_642) or (k141_68_14 and k141_68_15) or (k141_111_47 and k141_111_51 and k141_40_641) or (k141_40_640 and k141_40_641 and k141_40_642). MetaNetX MNXR97530.
- Glycerol 3-phosphate + Menaquinone 8 → Dihydroxyacetone phosphate + Menaquinol 8 in the cytosol. Glycerol-3-phosphate dehydrogenase (menaquinone-8), encoded by k141_28_102 or (k141_60_10 and k141_60_9) or (k141_60_10 and k141_60_8 and k141_60_9). Rhea 29223, 29224; MetaNetX MNXR99881.
- 2 H+ [cytosol] + Menaquinol 8 [cytosol] + Nitrate [cytosol] → H2O [cytosol] + 2 H+ [extracellular space] + Menaquinone 8 [cytosol] + Nitrite [cytosol]. Nitrate reductase (Menaquinol-8), encoded by k141_40_210 and k141_96_18 and k141_96_19 and k141_96_21. Rhea 29139, 29140; MetaNetX MNXR101988.
- Hydrogen [cytosol] + 2 H+ [cytosol] + Menaquinone 8 [cytosol] → 2 H+ [periplasm] + Menaquinol 8 [cytosol]. Hydrogenase (menaquinone8: 2 protons) (periplasm), encoded by (k141_100_62 and k141_100_65) or (k141_40_517 and k141_40_518) or (k141_40_516 and k141_40_517 and k141_40_518) or (k141_100_62 and k141_100_63 and k141_100_64 and k141_100_65). Rhea 29051, 29052; MetaNetX MNXR100754.
- 2 H+ [cytosol] + Menaquinol 8 [cytosol] + Nitrate [cytosol] → H2O [cytosol] + 2 H+ [periplasm] + Menaquinone 8 [cytosol] + Nitrite [cytosol]. Nitrate reductase (Menaquinol-8) (periplasm), encoded by (k141_40_209 and k141_40_210) or (k141_40_207 and k141_40_209 and k141_40_210) or (k141_40_207 and k141_40_208 and k141_40_209 and k141_40_210) or (k141_96_18 and k141_96_19 and k141_96_20 and k141_96_21). Rhea 29139, 29140; MetaNetX MNXR101988.
- L-Lactate + Menaquinone 8 → Menaquinol 8 + Pyruvate in the cytosol. L-Lactate dehydrogenase (menaquinone) (EC 1.1.2.3), encoded by k141_95_67 or (k141_22_181 and k141_22_182 and k141_22_183). MetaNetX MNXR101275.
- Menaquinol 8 + 2 O2 → 2 H+ + Menaquinone 8 + 2 Superoxide anion in the cytosol. Quinol monooxygenase (menaquinol 8), encoded by k141_94_235. Rhea 29183, 29184; MetaNetX MNXR103393.
- H+ + Menaquinone 8 + NADH → Menaquinol 8 + NAD+ in the cytosol. NADH dehydrogenase (menaquinone-8 & 0 protons), encoded by k141_40_399 or k141_40_495 or k141_76_70 or k141_95_179 or (k141_60_41 and k141_60_42 and k141_60_43 and k141_60_44 and k141_60_45 and k141_60_48 and k141_60_49 and k141_60_51 and k141_60_52 and k141_70_84) or (k141_40_399 and k141_60_41 and k141_60_42 and k141_60_43 and k141_60_44 and k141_60_45 and k141_60_46 and k141_60_47 and k141_60_48 and k141_60_49 and k141_60_50 and k141_60_51 and k141_60_52 and k141_60_53) or (k141_60_41 and k141_60_42 and k141_60_43 and k141_60_44 and k141_60_45 and k141_60_46 and k141_60_47 and k141_60_48 and k141_60_49 and k141_60_50 and k141_60_51 and k141_60_52 and k141_60_53 and k141_62_109). Rhea 29243, 29244; MetaNetX MNXR101863.
- Menaquinol 8 [cytosol] + Tetrathionate [periplasm] → 2 H+ [periplasm] + Menaquinone 8 [cytosol] + 2 Thiosulfate [periplasm]. Tetrathionate Dehydrogenase menaquinone 8  periplasm, encoded by k141_111_48 and k141_44_6. MetaNetX MNXR104779.
- 4 H+ [cytosol] + Menaquinone 8 [cytosol] + NADH [cytosol] → 3 H+ [periplasm] + Menaquinol 8 [cytosol] + NAD+ [cytosol]. NADH dehydrogenase (menaquinone-8 & 3 protons) (periplasm) (EC 1.6.5.3), encoded by (k141_60_42 and k141_60_43 and k141_60_44 and k141_60_45 and k141_60_46 and k141_60_47 and k141_60_49 and k141_60_50 and k141_60_51 and k141_60_52 and k141_60_53) or (k141_60_41 and k141_60_42 and k141_60_43 and k141_60_44 and k141_60_45 and k141_60_46 and k141_60_47 and k141_60_48 and k141_60_49 and k141_60_50 and k141_60_51 and k141_60_52 and k141_60_53). MetaNetX MNXR101865.
- H+ [periplasm] + Menaquinol 8 [cytosol] + Trimethylamine N-oxide [periplasm] → H2O [periplasm] + Menaquinone 8 [cytosol] + Trimethylamine [periplasm]. Trimethylamine N-oxide reductase (menaquinol 8) (periplasm), encoded by k141_68_14 or (k141_40_501 and k141_40_502) or (k141_68_14 and k141_68_15). MetaNetX MNXR104879.
- H+ + Menaquinone 8 + NADPH → Menaquinol 8 + NADP+ in the cytosol. NADPH Quinone Reductase (Menaquinone-8), encoded by k141_40_495 or k141_94_236 or (k141_60_208 and k141_60_48). Rhea 29115, 29116; MetaNetX MNXR101892.
- 2-Demethylmenaquinol 8 [cytosol] + 2 H+ [periplasm] + Thiosulfate [periplasm] → 2-Demethylmenaquinone 8 [cytosol] + Hydrogen sulfide [periplasm] + 2 H+ [cytosol] + Sulfite [periplasm]. Thiosulfate Dehydrogenase Demethylmenaquinol 8  periplasm, encoded by k141_111_130 and k141_111_131 and k141_40_642. MetaNetX MNXR104961.
- 2-Demethylmenaquinone 8 + Glycerol 3-phosphate → 2-Demethylmenaquinol 8 + Dihydroxyacetone phosphate in the cytosol. Glycerol-3-phosphate dehydrogenase (demethylmenaquinone-8) (EC 1.1.99.5), encoded by (k141_60_10 and k141_60_9) or (k141_60_10 and k141_60_8 and k141_60_9). MetaNetX MNXR99882.
- 2-Demethylmenaquinol 8 [cytosol] + Dimethyl sulfoxide [periplasm] → 2-Demethylmenaquinone 8 [cytosol] + Dimethyl sulfide [periplasm] + H2O [periplasm]. Dimethyl sulfoxide reductase (Demethylmenaquinol 8) (periplasm), encoded by k141_40_641 or k141_68_14 or (k141_40_641 and k141_40_642) or (k141_68_14 and k141_68_15) or (k141_40_640 and k141_40_641 and k141_40_642). MetaNetX MNXR97532.
- 2-Demethylmenaquinone 8 [cytosol] + Hydrogen [cytosol] + 2 H+ [cytosol] → 2-Demethylmenaquinol 8 [cytosol] + 2 H+ [periplasm]. Hydrogenase (Demethylmenaquinone-8: 2 protons) (periplasm) (EC 1.18.99.1), encoded by (k141_100_62 and k141_100_65) or (k141_40_517 and k141_40_518) or (k141_40_516 and k141_40_517 and k141_40_518) or (k141_100_62 and k141_100_63 and k141_100_64 and k141_100_65). MetaNetX MNXR100755.
- 2-Demethylmenaquinol 8 [cytosol] + Tetrathionate [periplasm] → 2-Demethylmenaquinone 8 [cytosol] + 2 H+ [periplasm] + 2 Thiosulfate [periplasm]. Tetrathionate Dehydrogenase Demethylmenaquinol 8 periplasm, encoded by k141_111_48 and k141_44_6. MetaNetX MNXR104780.
- 2-Demethylmenaquinone 8 [cytosol] + 4 H+ [cytosol] + NADH [cytosol] → 2-Demethylmenaquinol 8 [cytosol] + 3 H+ [periplasm] + NAD+ [cytosol]. NADH dehydrogenase (demethylmenaquinone-8 & 3 protons) (periplasm) (EC 1.6.5.3), encoded by (k141_60_42 and k141_60_43 and k141_60_44 and k141_60_45 and k141_60_46 and k141_60_47 and k141_60_49 and k141_60_50 and k141_60_51 and k141_60_52 and k141_60_53) or (k141_60_41 and k141_60_42 and k141_60_43 and k141_60_44 and k141_60_45 and k141_60_46 and k141_60_47 and k141_60_48 and k141_60_49 and k141_60_50 and k141_60_51 and k141_60_52 and k141_60_53). MetaNetX MNXR101866.
- 2-Demethylmenaquinol 8 [cytosol] + H+ [periplasm] + Trimethylamine N-oxide [periplasm] → 2-Demethylmenaquinone 8 [cytosol] + H2O [periplasm] + Trimethylamine [periplasm]. Trimethylamine N-oxide reductase (demethylmenaquinol 8) (periplasm), encoded by k141_68_14 or (k141_40_501 and k141_40_502) or (k141_68_14 and k141_68_15). MetaNetX MNXR104881.
- 2-Demethylmenaquinone 8 + H+ + NADH → 2-Demethylmenaquinol 8 + NAD+ in the cytosol. NADH dehydrogenase (demethylmenaquinone-8 & 0 protons), encoded by k141_40_399 or k141_40_495 or k141_76_70 or k141_95_179 or (k141_60_41 and k141_60_42 and k141_60_43 and k141_60_44 and k141_60_45 and k141_60_48 and k141_60_49 and k141_60_51 and k141_60_52 and k141_70_84) or (k141_40_399 and k141_60_41 and k141_60_42 and k141_60_43 and k141_60_44 and k141_60_45 and k141_60_46 and k141_60_47 and k141_60_48 and k141_60_49 and k141_60_50 and k141_60_51 and k141_60_52 and k141_60_53) or (k141_60_41 and k141_60_42 and k141_60_43 and k141_60_44 and k141_60_45 and k141_60_46 and k141_60_47 and k141_60_48 and k141_60_49 and k141_60_50 and k141_60_51 and k141_60_52 and k141_60_53 and k141_62_109). Rhea 30507, 30508; MetaNetX MNXR101876.
- 2-Demethylmenaquinone 8 + H+ + NADPH → 2-Demethylmenaquinol 8 + NADP+ in the cytosol. NADPH Quinone Reductase (2-Demethylmenaquinone-8), encoded by k141_94_236. Rhea 30511, 30512; MetaNetX MNXR101893.
- 2 H+ [periplasm] + Ubiquinol-8 [cytosol] + Thiosulfate [periplasm] → Hydrogen sulfide [periplasm] + 2 H+ [cytosol] + Ubiquinone-8 [cytosol] + Sulfite [periplasm]. Thiosulfate Dehydrogenase ubiquinone 8  periplasm, encoded by k141_111_130 and k141_111_131 and k141_40_642. MetaNetX MNXR104962.
- 2 H+ [extracellular space] + NADH [cytosol] + NADP+ [cytosol] → 2 H+ [cytosol] + NAD+ [cytosol] + NADPH [cytosol]. NAD(P) transhydrogenase (EC 1.6.1.1), encoded by k141_62_109. MetaNetX MNXR104805.
- 2 H+ [periplasm] + NADH [cytosol] + NADP+ [cytosol] → 2 H+ [cytosol] + NAD+ [cytosol] + NADPH [cytosol]. NAD(P) transhydrogenase (periplasm) (EC 1.6.1.1), encoded by k141_62_109 or (k141_111_63 and k141_111_64). MetaNetX MNXR104805.
- H+ + NADPH + Oxidized thioredoxin → NADP+ + Reduced thioredoxin in the cytosol. Thioredoxin reductase (NADPH) (EC 1.6.4.5, 1.8.1.9), encoded by k141_22_8 or k141_28_26 or k141_40_648 or k141_52_129 or k141_60_310 or k141_97_15 or (k141_28_26 and k141_97_15) or (k141_40_648 and k141_60_310) or (k141_40_648 and k141_97_15). KEGG R02016; MetaNetX MNXR104766.
- Ubiquinol-8 [cytosol] + Trithionate [extracellular space] → 4 H+ [cytosol] + Ubiquinone-8 [cytosol] + Sulfite [extracellular space] + Thiosulfate [extracellular space]. Trithionate Reductase, encoded by k141_111_48 and k141_44_6. MetaNetX MNXR104974.
- L-Carnitine + Crotonobetainyl-CoA ⇌ L-Carnitinyl-CoA + Crotonobetaine in the cytosol. Crotonobetainyl-CoA: carnitine CoA transferase (EC 2.8.3.21), encoded by k141_76_78. Rhea 28526, 28527; KEGG R10643; MetaNetX MNXR96899.
- L-Carnitinyl-CoA ⇌ Crotonobetainyl-CoA + H2O in the cytosol. Carnityl-CoA dehydratse (EC 4.2.1.149), encoded by k141_76_80. Rhea 28338, 28339; KEGG R10675; MetaNetX MNXR96900.

Genes: k141_95_197, k141_95_198, k141_95_199, k141_95_200, k141_95_201, k141_95_202, k141_95_203, k141_95_204, k141_95_205, k141_86_10, k141_76_78, k141_76_80, k141_22_72, k141_22_73, k141_52_10, k141_40_649, k141_22_71, k141_22_74, k141_22_75, k141_40_512, k141_52_11, k141_40_511, k141_40_650, k141_52_9, k141_40_641, k141_68_14, k141_40_642, k141_68_15, k141_111_47, k141_111_51, k141_40_640, k141_62_40, k141_62_41, k141_62_42, k141_96_14, k141_96_12, k141_96_13, k141_28_102, k141_60_10, k141_60_9, k141_60_8, k141_102_13, k141_117_38, k141_100_62, k141_100_65, k141_40_517, k141_40_518, k141_40_516, k141_100_63, k141_100_64, k141_70_84, k141_70_85, k141_70_86, k141_70_87, k141_70_88, k141_70_89, k141_84_99, k141_100_38, k141_100_39, k141_100_40, k141_95_67, k141_22_181, k141_22_182, k141_22_183, k141_40_399, k141_40_495, k141_76_70, k141_95_179, k141_60_41, k141_60_42, k141_60_43, k141_60_44, k141_60_45, k141_60_48, k141_60_49, k141_60_51, k141_60_52, k141_60_46, k141_60_47, k141_60_50, k141_60_53, k141_62_109, k141_44_45, k141_94_236, k141_60_208, k141_111_64, k141_111_63, k141_40_210, k141_96_18, k141_96_19, k141_96_21, k141_40_207, k141_40_208, k141_40_209, k141_96_20, k141_28_156, k141_28_155, k141_117_4, k141_60_231, k141_94_235, k141_76_74, k141_52_20, k141_52_21, k141_52_22, k141_52_23, k141_111_48, k141_44_6, k141_40_501, k141_40_502, k141_22_8, k141_28_26, k141_40_648, k141_52_129, k141_60_310, k141_97_15, k141_111_130, k141_111_131